1776045.0 (lanl/friendlyNets): Alanine, aspartate and glutamate metabolism
Organism: Clostridium sp. C105KSO13
16 reactions and 27 genes.
The model file names no subsystems; reactions are grouped by the subsystem or pathway that their identifiers have in BiGG, VMH, KEGG or MetaCyc, so a group may be only a fragment of its pathway.

- H2O + 2 ATP + CO2 + NH3 → Carbamoylphosphate + 2 ADP + Phosphate + 3 H+ in the cytosol. Carbon-dioxide:ammonia ligase (ADP-forming,carbamate-phosphorylating) (EC 6.3.4.16, 6.3.4.16-), encoded by WP_089983203.1.
- H2O + NAD + L-Alanine ⇌ NADH + NH3 + Pyruvate + H+ in the cytosol. L-Alanine:NAD+ oxidoreductase (deaminating) (EC 1.4.1.1), encoded by WP_089984201.1.
- 2 H2O + NADP + 1-Pyrroline-5-carboxylate ⇌ NADPH + L-Glutamate + H+ in the cytosol. (S)-1-pyrroline-5-carboxylate:NADP+ oxidoreductase (EC 1.5.1.12), encoded by WP_089983876.1.
- L-Glutamine + D-fructose-6-phosphate ⇌ L-Glutamate + D-Glucosamine phosphate in the cytosol. L-glutamine:D-fructose-6-phosphate isomerase (deaminating) (EC 2.6.1.16), encoded by WP_089984759.1 or WP_089983592.1.
- H2O + NAD + L-Glutamate ⇌ NADH + NH3 + 2-Oxoglutarate + H+ in the cytosol. L-Glutamate:NAD+ oxidoreductase (deaminating) (EC 1.4.1.2, 1.4.1.3, 1.4.1.4), encoded by WP_089982442.1.
- H2O + NADP + L-Glutamate ⇌ NADPH + NH3 + 2-Oxoglutarate + H+ in the cytosol. L-Glutamate:NADP+ oxidoreductase (deaminating) (EC 1.4.1.3, 1.4.1.4), encoded by WP_089982442.1 or WP_089984388.1 or WP_089982560.1 or WP_089983243.1 or WP_089982558.1.
- 2-Oxoglutarate + L-Aspartate ⇌ L-Glutamate + Oxaloacetate in the cytosol. L-Aspartate:2-oxoglutarate aminotransferase (EC 2.6.1.1), encoded by WP_089982438.1 or WP_089985082.1 or WP_089985188.1 or WP_089983450.1 or WP_089984216.1 or WP_089985082.1.
- ATP + NH3 + L-Glutamate → ADP + Phosphate + L-Glutamine + H+ in the cytosol. L-Glutamate:ammonia ligase (ADP-forming) (EC 6.3.1.2), encoded by WP_089982958.1 or WP_089982150.1.
- L-Glutamine + H2O + ATP + L-Aspartate → L-Asparagine + PPi + AMP + L-Glutamate + 2 H+ in the cytosol. L-aspartate:L-glutamine amido-ligase (AMP-forming) (EC 6.3.5.4), encoded by WP_089984120.1 or WP_089983602.1.
- NADP + 2 L-Glutamate ⇌ NADPH + 2-Oxoglutarate + L-Glutamine + H+ in the cytosol. L-Glutamate:NADP+ oxidoreductase (transaminating) (EC 1.4.1.13), encoded by WP_089982560.1 and (WP_089983243.1 or WP_089982558.1).
- H2O + L-Glutamine → NH3 + L-Glutamate in the cytosol. L-Glutamine amidohydrolase (EC 3.5.1.2, 3.5.1.38, 6.3.5.4), encoded by WP_089983364.1 or WP_089983422.1 or WP_089984009.1.
- H2O + L-Asparagine → NH3 + L-Aspartate in the cytosol. L-Asparagine amidohydrolase (EC 3.5.1.1, 3.5.1.38), encoded by WP_089984639.1.
- ATP + NH3 + L-Aspartate → PPi + AMP + 2 H+ + L-Asparagine in the cytosol. L-Aspartate:ammonia ligase (AMP-forming) (EC 6.3.1.1, 6.3.5.4), encoded by WP_089983352.1.
- Citrulline + ATP + L-Aspartate → PPi + AMP + 2 H+ + L-Argininosuccinate in the cytosol. L-Citrulline:L-aspartate ligase (AMP-forming) (EC 6.3.4.5), encoded by WP_089984985.1.
- L-Argininosuccinate ⇌ L-Arginine + Fumarate in the cytosol. 2-(Nomega-L-arginino)succinate arginine-lyase (fumarate-forming) (EC 4.3.2.1), encoded by WP_089984305.1.
- L-Aspartate ⇌ NH3 + Fumarate in the cytosol. L-Aspartate ammonia-lyase (EC 3.5.1.38, 4.3.1.1), encoded by WP_089984894.1.